Tryptophan metabolism in [Eubacterium] sp. Marseille-P5640 (metagenomic species pangenome msp_0479)
Subsystem of Gut microbiome atlas model msp_0479, a genome-scale metabolic model of [Eubacterium] sp. Marseille-P5640 (metagenomic species pangenome msp_0479). It holds 7 reactions.
The model file names no subsystems; reactions are grouped by the subsystem or pathway that their identifiers have in BiGG, VMH, KEGG or MetaCyc, so a group may be only a fragment of its pathway.

1. L-Tryptophan:oxygen 2-oxidoreductase(decarboxylating), EC 1.13.12.3
   O2 + L-Tryptophan -> H2O + CO2 + Indole-3-acetamide  (cytosol)

2. Indole-3-acetamide amidohydrolase, EC 3.5.1.4
   H2O + Indole-3-acetamide -> NH3 + Indoleacetate  (cytosol)

3. N-Formylanthranilate amidohydrolase, EC 3.5.1.9
   H2O + Formylanthranilate <-> Formate + H+ + Anthranilate  (cytosol)

4. N-Formyl-L-kynurenine amidohydrolase, EC 3.5.1.9
   H2O + N-Formylkynurenine <-> Formate + H+ + L-Kynurenine  (cytosol)

5. Aryl-formylamine amidohydrolase, EC 3.5.1.9
   H2O + 5-Hydroxy-N-formylkynurenine <-> Formate + H+ + 5-Hydroxykynurenine  (cytosol)

6. Indole-3-acetaldehyde:NAD+ oxidoreductase, EC 1.2.1.3
   H2O + NAD + Indoleacetaldehyde -> NADH + 2 H+ + Indoleacetate  (cytosol)

7. 5-Hydroxyindoleacetaldehyde:NAD+ oxidoreductase, EC 1.2.1.3
   H2O + NAD + 5-Hydroxyindoleacetaldehyde -> NADH + 2 H+ + 5-Hydroxyindoleacetate  (cytosol)